Organism: Homo sapiens
Category: Metabolic

## Description
A triglyceride (TG, triacylglycerol, TAG, or triacylglyceride) is an ester derived from glycerol and three fatty acids. Triglycerides are the main constituents of body fat in humans and other animals, as well as vegetable fat. They are also present in the blood to enable the bidirectional transference of adipose fat and blood glucose from the liver, and are a major component of human skin oils. (Wikipedia) De novo biosynthesis of triglycerides is also known as the phosphatidic acid pathway, and it is mainly associated with the liver and adipose tissue. All membrane-localized enzymes are coloured dark green in the image. First, dihydroxyacetone phosphate (or glycerone phosphate) from glycolysis is used by the cytosolic enzyme glycerol-3-phosphate dehydrogenase [NAD(+)] to synthesize sn-glycerol 3-phosphate. Second, the mitochondrial outer membrane enzyme glycerol-3-phosphate acyltransferase esterifies an acyl-group to the sn-1 position of sn-glycerol 3-phosphate to form 1-acyl-sn-glycerol 3-phosphate (lysophosphatidic acid or LPA). The next three steps are localized to the endoplasmic reticulum membrane. The enzyme 1-acyl-sn-glycerol-3-phosphate acyltransferase converts LPA into phosphatidic acid (1,2-diacyl-sn-glycerol 3-phosphate) by esterifying an acyl-group to the sn-2 position of the glycerol backbone. Next, magnesium-dependent phosphatidate phosphatase catalyzes the conversion of phosphatidic acid into diacylglycerol. Last, the enzyme diacylglycerol O-acyltransferase synthesizes triacylglycerol from diacylglycerol and a fatty acyl-CoA.

## Reactions and transport
1. NADH + Dihydroxyacetone phosphate + Hydrogen Ion => NAD + Glycerol 3-phosphate; catalysed by Glycerol-3-phosphate dehydrogenase [NAD(+)], cytoplasmic (GPD1)
2. Docosanoyl-CoA + Glycerol 3-phosphate => Coenzyme A + LPA(22:0/0:0); catalysed by Glycerol-3-phosphate acyltransferase 1, mitochondrial (GPAM)
3. Linoleoyl-CoA + LPA(22:0/0:0) => Coenzyme A + PA(22:0/18:2(9Z,12Z)); catalysed by 1-acyl-sn-glycerol-3-phosphate acyltransferase alpha (AGPAT1)
4. PA(22:0/18:2(9Z,12Z)) + Water => Phosphate + DG(22:0/18:2(9Z,12Z)/0:0); catalysed by Phosphatidate phosphatase LPIN1 (LPIN1)
5. Docosahexaenoyl-CoA + DG(22:0/18:2(9Z,12Z)/0:0) => TG(22:0/18:2(9Z,12Z)/22:6(4Z,7Z,10Z,13Z,16Z,19Z)) + Coenzyme A; catalysed by Diacylglycerol O-acyltransferase 1 (DGAT1)

## Linked pathways
Glycolysis via Dihydroxyacetone phosphate

## Proteins
Glycerol-3-phosphate acyltransferase 1, mitochondrial (GPAM, Q9HCL2); Glycerol-3-phosphate dehydrogenase [NAD(+)], cytoplasmic (GPD1, P21695); 1-acyl-sn-glycerol-3-phosphate acyltransferase alpha (AGPAT1, Q99943); Diacylglycerol O-acyltransferase 1 (DGAT1, O75907); Phosphatidate phosphatase LPIN1 (LPIN1, Q14693)

## Metabolites
Coenzyme A; DG(22:0/18:2(9Z,12Z)/0:0); Dihydroxyacetone phosphate; Docosahexaenoyl-CoA; Docosanoyl-CoA; Glycerol 3-phosphate; Hydrogen Ion; LPA(22:0/0:0); Linoleoyl-CoA; NAD; NADH; PA(22:0/18:2(9Z,12Z)); Phosphate; TG(22:0/18:2(9Z,12Z)/22:6(4Z,7Z,10Z,13Z,16Z,19Z)); Water

## References
PMID 18238778, PMID 21873652, PMID 16214399, PMID 8944226, PMID 24549054, PMID 7772607, PMID 14702039, PMID 17974005

Pathway: De Novo Triacylglycerol Biosynthesis TG(22:0/18:2(9Z,12Z)/22:6(4Z,7Z,10Z,13Z,16Z,19Z)) (SMP0019829, PW020704)